199.248 (emmamglass/ProbioticsAndWomensHealth): Reactions with no subsystem
Organism: Campylobacter concisus
93 reactions and 86 genes.
The model names genes by KEGG entries, such as syne:Syn6312_2165. These are probably homologs, not this organism's own genes.

1. Pled (rxn26310_c), EC 2.7.7.65
   2 GTP <=> 2 PPi + cdiGMP + 2 H+  (cytosol)
   Genes: syne:Syn6312_2165 or mpy:Mpsy_1340 or wsu:WS0344 or slac:SKTS_23530 or paco:AACT_2886 or pep:AQ505_20000 or dav:DESACE_07545 or gtl:EP073_00665 or pmx:PERMA_1871 or tfr:BR63_17360 or gtl:EP073_05690 or marn:LN42_03890 or nis:NIS_1182 or hmr:Hipma_0333 or ask:EI285_02345 or mzi:HWN40_06070 or mpur:MARPU_11275 or gpi:GPICK_07395 or hho:HydHO_1391

2. Phosphodiesterase (Misleading) (rxn26073_c), EC 3.1.4.52
   H2O + cdiGMP <=> 5'-Phosphoguanylyl(3'->5')guanosine + H+  (cytosol)
   Genes: mad:HP15_p187g91 or amac:MASE_09290 or cja:CJA_3714 or alr:DS731_17165

3. Atp:L-Selenomethione S-Adenosyltransferase (rxn03264_c), EC 2.5.1.6
   H2O + ATP + Selenomethionine <=> Se-Adenosylselenomethionine + Phosphate + PPi + H+  (cytosol)
   Genes: ccoc:CCON33237_0716

4. (S)-2-Acetolactate pyruvate-lyase (carboxylating) (rxn34626_c), EC 2.2.1.6
   2-Hydroxyethyl-ThPP + Pyruvate <=> TPP + (2S)-2-hydroxy-2-methyl-3-oxobutanoate  (cytosol)
   Genes: ccoc:CCON33237_1017 or cco:CCC13826_0139

5. (S)-2-Aceto-2-hydroxybutanoate pyruvate-lyase (carboxylating) (rxn31792_c), EC 2.2.1.6
   2-Oxobutyrate + 2-Hydroxyethyl-ThPP <=> 2-Aceto-2-hydroxybutanoate + TPP  (cytosol)
   Genes: ccoc:CCON33237_1017 or cco:CCC13826_0139

6. 2-Acetolactate pyruvate-lyase (carboxylating) (rxn33391_c), EC 2.2.1.6
   Pyruvate + 2-Hydroxyethyl-ThPP <=> TPP + ALCTT  (cytosol)
   Genes: ccoc:CCON33237_1017 or cco:CCC13826_0139

7. 2-oxoglutarate synthase (rxn31312_c), EC 1.2.7.3
   Succinyl-CoA + CO2 + H+ + Reducedferredoxin <=> CoA + 2-Oxoglutarate + Oxidizedferredoxin  (cytosol)
   Genes: ccoc:CCON33237_0990 or ccoc:CCON33237_0991 or ccoc:CCON33237_0992 or ccoc:CCON33237_0993

8. (FeFe)-hydrogenase (rxn35454_c), EC 1.12.7.2, 1.12.99.-
   2 H+ + 2 Reducedferredoxin <=> 2 Oxidizedferredoxin + H2  (cytosol)
   Genes: atm:ANT_22050 or rrf:F11_01620 or gem:GM21_1074 or hti:HTIA_2019 or emi:Emin_1130

9. rxn39948_c
   Methylcorrinoid + CoA + CO2 + H+ + Reducedferredoxin <=> Corrinoid + H2O + Acetyl-CoA + Oxidizedferredoxin  (cytosol)

10. Acetyl-Coa Carboxylase (Biotin-Dependent) (rxn34705_c), EC 6.4.1.2
   Acetyl-CoA + Carboxybiotin-carboxyl-carrier protein <=> Malonyl-CoA + Holo-[carboxylase]  (cytosol)
   Genes: ccoc:CCON33237_1568 or ccoc:CCON33237_0472

11. biotin carboxylase (rxn34708_c), EC 6.3.4.14
   ATP + H2CO3 + Holo-[carboxylase] <=> Carboxybiotin-carboxyl-carrier protein + ADP + Phosphate + H+  (cytosol)
   Genes: ccoc:CCON33237_1622

12. Fatty acid oxidation (n-C16:0) (rxn10104_c)
   7 NADH + PPi + AMP + 8 Acetyl-CoA + 8 H+ + 7 FADH2 => 7 H2O + ATP + 7 NAD + 8 CoA + 7 FAD + Palmitate  (cytosol)

13. Lysophospholipase L2 (2-acylglycerophosphotidate, n-C16:0) (rxn08820_c), EC 3.1.1.5
   2-hexadecanoyl-sn-glycerol 3-phosphate + H2O <=> 2 H+ + Glycerol-3-phosphate + Palmitate  (cytosol)

14. Phosphatidylglycerol synthase (n-C16:0) (rxn09111_c), EC 2.7.8.5
   CDP-1,2-dihexadecanoylglycerol + Glycerol-3-phosphate <=> Phosphatidylglycerophosphate dihexadecanoyl + CMP  (cytosol)

15. Lipid composition (lipid_rxn)
   0.005 Phosphatidylglycerophosphate ditetradecanoyl + 0.005 Diglucosyl-1,2 dipalmitoylglycerol + 0.005 Diglucosyl-1,2 dimyristoylglycerol + 0.005 Phosphatidylglycerophosphate dihexadecanoyl + 0.005 Phosphatidylglycerol dioctadecanoyl + 0.005 Monoglucosyl-1,2 dipalmitoylglycerol + 0.005 Monoglucosyl-1,2 dimyristoylglycerol => Lipid  (cytosol)

16. Biomass Reaction (biomass_GmPos)
   0.4 Protein biosynthesis + 0.15 RNA transcription + 0.05 DNA replication + 0.05 Lipid + 0.2 Cell Wall polymer + 0.2 Cofactor Pool + 20 H2O + 20 ATP => Biomass + 20 ADP + 20 Phosphate  (cytosol)

17. Lysophospholipase L2 (2-acylglycerophosphotidate, n-C18:0) (rxn08822_c), EC 3.1.1.5
   2-octadecanoyl-sn-glycerol 3-phosphate + H2O <=> ocdca + 2 H+ + Glycerol-3-phosphate  (cytosol)

18. glycerol-3-phosphate acyltransferase (C14:0) (rxn08547_c), EC 2.3.1.15
   Glycerol-3-phosphate + Myristoyl-ACP <=> 1-tetradecanoyl-sn-glycerol 3-phosphate + ACP  (cytosol)

19. 1-tetradecanoyl-sn-glycerol 3-phosphate O-acyltransferase (n-C14:0) (rxn08084_c), EC 2.3.1.51
   1-tetradecanoyl-sn-glycerol 3-phosphate + H+ + Myristoyl-ACP <=> 1,2-ditetradecanoyl-sn-glycerol 3-phosphate + ACP  (cytosol)

20. diacylglycerol kinase (n-C14:0) (rxn08295_c), EC 2.7.1.107
   ATP + 1,2-Diacyl-sn-glycerol ditetradecanoyl <=> 1,2-ditetradecanoyl-sn-glycerol 3-phosphate + ADP  (cytosol)

21. CDP-Diacylglycerol pyrophostatase (n-C14:0) (rxn08200_c), EC 3.6.1.26
   CDP-1,2-ditetradecanoylglycerol + H2O <=> CMP + H+ + 1,2-ditetradecanoyl-sn-glycerol 3-phosphate  (cytosol)

22. Phosphatidylglycerol synthase (n-C14:0) (rxn09109_c), EC 2.7.8.5
   Glycerol-3-phosphate + CDP-1,2-ditetradecanoylglycerol <=> CMP + Phosphatidylglycerophosphate ditetradecanoyl  (cytosol)

23. Phospholipase A1 (phosphatidate, n-C18:0) (periplasm) (rxn09128_c), EC 3.1.1.32
   H2O + 1,2-dioctadecanoyl-sn-glycerol 3-phosphate <=> H+ + ocdca + 2-octadecanoyl-sn-glycerol 3-phosphate  (cytosol)

24. Phospholipase A1 (phosphatidate, n-C16:0) (periplasm) (rxn09126_c), EC 3.1.1.32
   H2O + 1,2-dihexadecanoyl-sn-glycerol 3-phosphate <=> H+ + Palmitate + 2-hexadecanoyl-sn-glycerol 3-phosphate  (cytosol)

25. 1,2-Dihydroxy-1,2-dihydrophenylacetyl-CoA Hydratase/Isomerase/Ketothiolase complex (rxn12772_c)
   1,2-Dihydroxy-1,2-dihydrophenylacetyl-CoA + 2 H2O + CoA <=> Acetyl-CoA + H+ + (3S)-3-Hydroxyadipyl-CoA + H2  (cytosol)

26. Fatty acid oxidation (octadecanoate) (rxn10106_c)
   8 NADH + PPi + AMP + 9 Acetyl-CoA + 9 H+ + 8 FADH2 => 8 H2O + ATP + 8 NAD + 9 CoA + 8 FAD + ocdca  (cytosol)

27. Cofactor Pool (cofactor_rxn)
   0.005 K+ + 0.005 BIOT + 0.005 PAN + 0.005 Pyridoxol + 0.005 Folate + 0.005 Nicotinamide + 0.005 ABEE + 0.005 Riboflavin + 0.005 Thiamin + 0.005 Co2+ + 0.005 Mn2+ + 0.005 Mg + 0.005 Na+ + 0.005 Ca2+ + 0.005 Fe2+ + 0.005 Cl- + 0.005 Acetyl-CoA + 0.0005 CoA + 0.0005 FAD + 0.005 NAD + 0.005 NADH + 0.005 NADP + 0.005 NADPH + 0.005 ATP + 0.005 ADP + 0.5 Phosphate + 0.005 PPi + 0.005 GTP + 0.005 GDP => Cofactor Pool  (cytosol)

28. Phenylacetyl-CoA oxygenase/reductase (rxn12776_c)
   O2 + Phenylacetyl-CoA + H2 <=> 1,2-Dihydroxy-1,2-dihydrophenylacetyl-CoA  (cytosol)

29. nitrogenase (rxn10580_c)
   8 ferredoxin (reduced) 2[4Fe-4S] + 32 H2O + 32 ATP + N2 <=> 8 ferredoxin (oxidized) 2[4Fe-4S] + 32 ADP + 32 Phosphate + 2 NH3 + 22 H+ + H2  (cytosol)

30. rxn41598_c, EC 1.18.6.2
   40 H2O + 40 ATP + N2 + 12 Reduced-ferredoxins <=> 40 ADP + 40 Phosphate + 2 NH3 + 26 H+ + 3 H2 + 12 Oxidized-ferredoxins  (cytosol)

31. indolepyruvate ferredoxin oxidoreductase (phenylpyvurate) (rxn10562_c)
   CoA + Phenylpyruvate + 2 ferredoxin (oxidized) 2[4Fe-4S] <=> CO2 + H+ + Phenylacetyl-CoA + 2 ferredoxin (reduced) 2[4Fe-4S]  (cytosol)

32. methanethiol:[Co(I) corrinoid protein] Co-methyltransferase (rxn39963_c)
   MTTL + Corrinoid <=> H2S + Methylcorrinoid  (cytosol)

33. Hydrogen Sulfide Nadp Oxidoreductase (rxn31408_c)
   3 H2O + NADP + H2S <=> Sulfite + NADPH + 5 H+  (cytosol)
   Genes: ccv:CCV52592_2094 or ccoc:CCON33237_1784 or mit:OCO_19850

34. O3-Acetyl-L-serine acetate-lyase (adding hydrogen sulfide) (rxn33241_c), EC 2.5.1.47, 2.5.1.49
   H2S2O3 + O-Acetyl-L-serine + trdrd <=> Acetate + H+ + Sulfite + L-Cysteine + trdox  (cytosol)
   Genes: ccoc:CCON33237_0790 or cco:CCC13826_0081

35. Threonine dehydrogenase (rxn13143_c)
   H2O + NAD + L-Threonine <=> NADH + Acetate + Glycine + 2 H+  (cytosol)

36. Protein biosynthesis (protein_rxn)
   0.5 L-Alanine + 0.25 L-Arginine + 0.5 L-Asparagine + 0.5 L-Aspartate + 0.05 L-Cysteine + 0.25 L-Glutamine + 0.5 L-Glutamate + 0.5 Glycine + 0.05 L-Histidine + 0.5 L-Isoleucine + 0.5 L-Leucine + 0.5 L-Lysine + 0.25 L-Methionine + 0.5 L-Phenylalanine + 0.25 L-Proline + 0.5 L-Serine + 0.5 L-Threonine + 0.05 L-Tryptophan + 0.25 L-Tyrosine + 0.5 L-Valine + H2O + 20 ATP => Protein biosynthesis + 20 ADP + 20 Phosphate  (cytosol)

37. Amp,Sulfite:Thioredoxin-Disulfide Oxidoreductase(Adenosine-5'-Phosphosulfate-Forming) (rxn05256_c), EC 1.8.4.10
   APS + trdrd <=> AMP + H+ + Sulfite + trdox  (cytosol)

38. 3'(2'),5'-BISPHOSPHATE-NUCLEOTIDASE-RXN (rxn32810_c), EC 3.1.3.7
   Adenosine 3-5-bisphosphate + H2O => Phosphate + AMP  (cytosol)
   Genes: ccm:Ccan_11080 or dal:Dalk_2742 or ccoc:CCON33237_1643

39. Purine-Nucleoside:Phosphate Ribosyltransferase (rxn01684_c), EC 2.4.2.1
   Purine + Ribose 1-phosphate => Nebularine + Phosphate  (cytosol)
   Genes: ols:Olsu_1422

40. Nicotinate Nucleotide Pyrophosphate Phosphoribosyltransferase Carboxylating (rxn31437_c)
   3 Quinolinate + H+ + 5 PRPP => 13 CO + 6 PPi + 3 Nicotinate ribonucleotide  (cytosol)
   Genes: mzi:HWN40_12845

41. NADH:(quinone-acceptor) oxidoreductase (rxn06429_c), EC 1.6.5.2
   Vitamin K + NADH + H+ <=> Reduced Vitamin K + NAD  (cytosol)
   Genes: cvi:CV_0290 or meth:MBMB1_1731 or rsh:Rsph17029_3750 or bcz:BCE33L3128

42. Udp Glucose Nad 6 Oxidoreductase (rxn31394_c)
   UDP-glucose + H2O + NAD => NADH + 4 H+ + UDPglucuronate  (cytosol)
   Genes: ccoc:CCON33237_1475

43. 3-Methyl-2-Oxobutanoate:Lipoamide Oxidoreductase(Decarboxylating And Acceptor-2-Methylpropanoylating) (rxn30541_c), EC 1.2.4.4
   Lipoamide + H+ + 3-Methyl-2-oxobutanoate => S-(2-Methylpropionyl)-dihydrolipoamide + CO2  (cytosol)
   Genes: nba:CUN60_05185

44. 2-oxoisovalerate dehydrogenase, putative / 3-methyl-2-oxobutanoate dehydrogenase, putative / branched-chain alpha-keto acid dehydrogenase E1 alpha subunit, putative (rxn31250_c), EC 1.2.4.4
   2-Oxo-3-methylvalerate + H+ + Lipoamide <=> S-(2-Methylbutanoyl)-dihydrolipoamide + CO2  (cytosol)
   Genes: nba:CUN60_05185

45. 4-(phosphonooxy)threonine:NAD oxidoreductase (rxn11663_c), EC 1.1.1.262
   NAD + 4-(Phosphonooxy)-threonine => NADH + CO2 + 3-Amino-2-oxopropyl phosphate  (cytosol)
   Genes: rhj:HZY79_12550

46. Aconitate Hydratase, Glyoxysome (rxn35518_c), EC 4.2.1.3
   Citrate <=> Isocitrate  (cytosol)
   Genes: ccoc:CCON33237_0630

47. Malate Oxidase (rxn20161_c), EC 1.1.3.3
   O2 + L-Malate => H2O2 + Oxaloacetate  (cytosol)
   Genes: ccoc:CCON33237_1481

48. N-Acetylmuramoyl-Ala amidohydrolase (rxn02875_c), EC 3.5.1.28
   N-Acetylmuramoyl-Ala + H2O <=> N-Acetyl-D-muramoate + L-Alanine  (cytosol)
   Genes: tjr:TherJR_2137 or ccoc:CCON33237_1384

49. UDP-N-acetyl-D-glucosamine:protein-O-beta-N-acetyl-D-glucosaminyl transferase (rxn16520_c), EC 2.4.1.255
   [Protein]-L-serine + UDP-N-acetylglucosamine <=> [Protein]-3-O-(N-acetyl-D-glucosaminyl)-L-serine + UDP  (cytosol)
   Genes: mfn:Ga0123462_2130 or bfz:BAU07_15440

50. ATP:adenylylsulfate 3'-phosphotransferase (rxn03372_c), EC 2.7.1.25
   ATP + Adenylylselenate <=> 3'-Phosphoadenylylselenate + ADP + H+  (cytosol)
   Genes: nmv:NITMOv2_0338 or aasc:A4S02_03770 or aol:S58_11700 or pmob:HG718_01310

51. UDP-glucose:ditrans,octacis-undecaprenyl-phosphate glucose phosphotransferase (rxn16485_c), EC 2.7.8.31
   (2Z,6Z,10Z,14Z,18Z,22Z,26Z,30Z,34E,38E)-3,7,11,15,19,23,27,31,35,39,43-undecamethyltetratetraconta-2,6,10,14,18,22,26,30,34,38,42-undecaen-1-yl phosphate + UDP-glucose <=> alpha-D-Glucopyranosyl-diphospho-ditrans,octacis-undecaprenol + UMP  (cytosol)
   Genes: hni:W911_04430 or bic:LMTR13_09660

52. 1.3.1.10-RXN (rxn37889_c), EC 1.3.1.104, 1.3.1.39
   Acyl-[acyl-carrier protein] + NADP <=> trans-2,3-Dehydroacyl-[acyl-carrier protein] + NADPH + H+  (cytosol)
   Genes: ccoc:CCON33237_1484

53. Acylphosphatase (rxn34191_c), EC 3.6.1.7
   1,3-Bisphospho-D-glycerate + H2O => 3-Phosphoglycerate + Phosphate + H+  (cytosol)
   Genes: kpf:IX53_04980

54. ATP:N-acetyl-D-glucosamine 1-phosphotransferase (rxn15882_c), EC 2.7.1.162
   ATP + N-Acetyl-beta-D-glucosamine <=> 2-acetamido-2-deoxy-1-O-phosphonato-alpha-D-glucopyranose + ADP + H+  (cytosol)
   Genes: rhn:AMJ98_CH00029

55. [enzyme]-S-sulfanylcysteine:tRNA-uridine sulfurtransferase(ATP-hydrolysing) (rxn14132_c), EC 2.8.1.4
   tRNA uridine + C15812 + ATP <=> tRNA containing s2U + C15811 + PPi + AMP  (cytosol)
   Genes: ccoc:CCON33237_0029 or ccoc:CCON33237_0530

56. Monocarboxylic acid amide amidohydrolase (rxn06522_c), EC 3.5.1.4
   Monocarboxylic acid amide + H2O <=> NH3 + Carboxylic acid  (cytosol)
   Genes: lagg:B0E33_10030

57. Plastoquinol:oxidized-plastocyanin oxidoreductase (rxn12059_c), EC 1.10.9.1
   Plastoquinol-9 + 2 Oxidized plastocyanin <=> Plastoquinone A + 2 Reduced plastocyanin + 2 H+  (cytosol)
   Genes: gur:Gura_2379

58. Plastoquinol:oxidized-plastocyanin oxidoreductase (rxn11995_c), EC 1.10.9.1
   Plastoquinol-1 + 2 Oxidized plastocyanin <=> Plastoquinone-1 + 2 H+ + 2 Reduced plastocyanin  (cytosol)
   Genes: gur:Gura_2379

59. glutathione-disulfide reductase (rxn34789_c), EC 1.8.1.7
   NADH + H+ + Oxidized glutathione <=> NAD + 2 GSH  (cytosol)
   Genes: llm:llmg_2331

60. Histidinol dehydrogenase (rxn28381_c), EC 1.1.1.23
   H2O + 2 NAD + L-Histidinol <=> 2 NADH + 3 H+ + L-Histidine  (cytosol)
   Genes: ccoc:CCON33237_1267 or tpi:TREPR_3204

61. tRNA containing 5-carboxymethylaminomethyl-2-thiouridine:oxygenoxidoreductase (rxn13976_c), EC 1.5.3.-
   tRNA containing cnm5s2U + H2O + O2 <=> tRNA containing 5-aminomethyl-2-thiouridine + H2O2 + Glyoxalate  (cytosol)
   Genes: ccoc:CCON33237_1383

62. S-adenosyl-L-methionine:tRNA 5-methylaminomethyl-2-thiouridinemethyltransferase (rxn14216_c), EC 2.1.1.61
   tRNA containing 5-aminomethyl-2-thiouridine + S-Adenosyl-L-methionine <=> tRNA containing 5-methylaminomethyl-2-thiouridylate + S-Adenosyl-homocysteine + H+  (cytosol)
   Genes: ccoc:CCON33237_1383

63. 2-Propyn-1-al:NAD+ oxidoreductase (rxn32956_c), EC 1.2.1.3
   2-Propyn-1-al + H2O + NAD <=> Propynoate + NADH + 2 H+  (cytosol)
   Genes: ccoc:CCON33237_0809

64. 3alpha,7alpha-Dihydroxy-5beta-cholestan-26-al:NAD+ oxidoreductase (rxn33557_c), EC 1.2.1.3
   3alpha,7alpha-Dihydroxy-5beta-cholestan-26-al + H2O + NAD <=> 3alpha,7alpha-Dihydroxy-5beta-cholestanate + NADH + 2 H+  (cytosol)
   Genes: ccoc:CCON33237_0809

65. CTP:tRNA cytidylyltransferase (rxn16221_c), EC 2.7.7.72
   tRNA with a 3' cytidine + CTP <=> tRNA with a 3' CC + PPi + H+  (cytosol)
   Genes: ccoc:CCON33237_1247

66. ATP:tRNA adenylyltransferase (rxn16223_c), EC 2.7.7.72
   tRNA with a 3' CC + ATP <=> tRNA with a 3' CCA end + PPi + H+  (cytosol)
   Genes: ccoc:CCON33237_1247

67. dTDPglucose 4-epimerase (rxn32605_c), EC 5.1.3.2
   dTDPglucose <=> dTDP-galactose  (cytosol)
   Genes: ccoc:CCON33237_1476

68. GDP-mannose:D-Glc-beta-(1->4)-Glc-alpha-1-diphospho-ditrans,octacis-undecaprenol 3-alpha-mannosyltransferase (rxn16581_c), EC 2.4.1.252
   D-Glc-beta-(1->4)-Glc-alpha-1-diphospho-ditrans,octacis-undecaprenol + GDP-mannose <=> D-Man-alpha-(1->3)-D-Glc-beta-(1->4)-D-Glc-alpha-1-diphospho-ditrans,octacis-undecaprenol + GDP  (cytosol)
   Genes: agw:QT03_C0001G0581

69. tRNA-guanine:queuine tRNA-ribosyltransferase (rxn06485_c), EC 2.4.2.29
   Base Q + tRNA guanine <=> tRNA queuine + Guanine  (cytosol)
   Genes: psf:PSE_3210 or ccoc:CCON33237_0896

70. myristoyl-UDP-glucosyltransferase (monoglucosyl) (rxn10281_c)
   1,2-Diacyl-sn-glycerol ditetradecanoyl + UDP-glucose <=> Monoglucosyl-1,2 dimyristoylglycerol + UDP  (cytosol)

71. myristoyl-UDP-glucosyltransferase (diglucosyl) (rxn10272_c)
   UDP-glucose + Monoglucosyl-1,2 dimyristoylglycerol <=> UDP + Diglucosyl-1,2 dimyristoylglycerol  (cytosol)

72. palmitoyl-UDP-glucosyltransferase (monoglucosyl) (rxn10280_c)
   1,2-Diacyl-sn-glycerol dihexadecanoyl + UDP-glucose <=> Monoglucosyl-1,2 dipalmitoylglycerol + UDP  (cytosol)

73. palmitoyl-UDP-glucosyltransferase (diglucosyl) (rxn10271_c)
   UDP-glucose + Monoglucosyl-1,2 dipalmitoylglycerol <=> UDP + Diglucosyl-1,2 dipalmitoylglycerol  (cytosol)

74. rxn11036 (rxn11036_c)
   H2O + ATP + CO2 + Dimethylacryloyl-CoA => 3-Methylglutaconyl-CoA + ADP + Phosphate + 2 H+  (cytosol)

75. protoporphyrinogen oxidase (anaerobic) (rxn09180_c), EC 1.3.3.4
   3 Fumarate + ProtoporphyrinogenIX <=> 3 Succinate + Protoporphyrin  (cytosol)

76. protoporphyrinogen oxidase anaerobic (rxn13893_c)
   ProtoporphyrinogenIX <=> 6 H+ + Protoporphyrin  (cytosol)

77. CDP-Diacylglycerol pyrophostatase (n-C16:0) (rxn08202_c), EC 3.6.1.26
   CDP-1,2-dihexadecanoylglycerol + H2O <=> 1,2-dihexadecanoyl-sn-glycerol 3-phosphate + CMP + H+  (cytosol)

78. diacylglycerol kinase (n-C16:0) (rxn34879_c), EC 2.7.1.107
   ATP + 1,2-Diacyl-sn-glycerol dihexadecanoyl <=> ADP + 1,2-dihexadecanoyl-sn-glycerol 3-phosphate  (cytosol)

79. Teichoic acid biosynthesis (teichoicacid_rxn)
   N-Acetyl-beta-D-mannosaminyl-1,4-N-acetyl-D- glucosaminyldiphosphoundecaprenol + CDPglycerol => Teichoic acid + CMP  (cytosol)

80. Gram positive cell wall biosynthesis (GmPos_cellwall)
   0.05 Teichoic acid + 1.5 generic peptidoglycan (mass) => Cell Wall polymer  (cytosol)

81. alcohol dehydrogenase [NAD(P)+] (rxn36077_c), EC 1.1.1.71
   NAD + H+ + Fenchyl alcohol <=> (S)-(-)-Citronellal + NADH  (cytosol)

82. Aldehyde Dehydrogenase [Nad(P)+] (rxn36503_c), EC 1.2.1.5
   H2O + NADP + (S)-(-)-Citronellal <=> NADPH + Decanoate  (cytosol)

83. Peptidoglycan synthesis (peptidoglycan_rxn)
   Undecaprenyl-diphospho-N-acetylmuramoyl-(N-acetylglucosamine)-L-alanyl-gamma-D-glutamyl-L-lysyl-D-alanyl-D-alanine + Undecaprenyl-diphospho-N-acetylmuramoyl--N-acetylglucosamine-L-ala-D-glu-meso-2-6-diaminopimeloyl-D-ala-D-ala + 4 ATP + H2O => generic peptidoglycan (mass) + Bactoprenyl diphosphate + 0.5 D-Alanine + 4 ADP + 4 Phosphate  (cytosol)

84. 4-Aminobenzoate Hydroxylase (rxn18920_c), EC 1.14.13.27
   O2 + 2 H+ + ABEE + NADH-P-OR-NOP <=> H2O + CO2 + p-Aminophenol + NAD(P)+  (cytosol)

85. DNA replication (dna_rxn)
   dATP + 0.5 dCTP + TTP + 0.5 dGTP + 4 ATP + H2O => DNA replication + 4 ADP + 4 Phosphate + PPi  (cytosol)

86. RNA transcription (rna_rxn)
   0.5 CTP + 0.5 UTP + 2 ATP + 0.5 GTP + H2O => RNA transcription + 2 ADP + 2 Phosphate + PPi  (cytosol)

87. L-Aspartate:ammonia ligase (ADP-forming) (rxn00339_c), EC 6.3.1.4
   ATP + NH3 + L-Aspartate => L-Asparagine + ADP + Phosphate + H+  (cytosol)

88. Sodium Pump (rxn18910_c), EC 3.6.3.9, 7.2.2.l
   H2O [extracellular] + ATP [cytosol] + 2 K+ [extracellular] + 3 Na+ [extracellular] <=> ADP [cytosol] + Phosphate [cytosol] + H+ [cytosol] + 2 K+ [cytosol] + 3 Na+ [cytosol]

89. Cytochrome C Oxidase (rxn33884_c), EC 1.7.2.1, 1.9.3.1
   4 Cytochrome c2+ + O2 + 4 H+ <=> 4 Cytochrome c3+ + 2 H2O  (cytosol)
   Genes: hhy:Halhy_4875

90. Nitrite:(acceptor) oxidoreductase (rxn14173_c), EC 1.7.99.4
   H2O + Nitrite + 2 Cytochrome c3+ <=> Nitrate + 3 H+ + 2 Cytochrome c2+  (cytosol)
   Genes: ccoc:CCON33237_0641

91. Ferrocytochrome C Oxygen Oxidoreductase (rxn31385_c)
   3 O2 + 12 H+ + 4 Cytochrome c2+ <=> 6 H2O + 4 Cytochrome c3+  (cytosol)

92. cardiolipin hydrolase (periplasm, n-C18:0) (rxn08224_c)
   cardiolipin tetraoctadecanoyl + H2O <=> 1,2-dioctadecanoyl-sn-glycerol 3-phosphate + Phosphatidylglycerol dioctadecanoyl  (cytosol)

93. cardiolipin synthase (periplasmic, n-C18:0) (rxn08231_c)
   2 Phosphatidylglycerol dioctadecanoyl <=> Glycerol + cardiolipin tetraoctadecanoyl  (cytosol)

Genes: syne:Syn6312_2165, mpy:Mpsy_1340, wsu:WS0344, slac:SKTS_23530, paco:AACT_2886, pep:AQ505_20000, dav:DESACE_07545, gtl:EP073_00665, pmx:PERMA_1871, tfr:BR63_17360, gtl:EP073_05690, marn:LN42_03890, nis:NIS_1182, hmr:Hipma_0333, ask:EI285_02345, mzi:HWN40_06070, mpur:MARPU_11275, gpi:GPICK_07395, hho:HydHO_1391, ccoc:CCON33237_0716, mad:HP15_p187g91, amac:MASE_09290, cja:CJA_3714, alr:DS731_17165, ccoc:CCON33237_1017, cco:CCC13826_0139, hhy:Halhy_4875, ccv:CCV52592_2094, ccoc:CCON33237_1784, mit:OCO_19850, ccoc:CCON33237_0990, ccoc:CCON33237_0991, ccoc:CCON33237_0992, ccoc:CCON33237_0993, ccm:Ccan_11080, dal:Dalk_2742, ccoc:CCON33237_1643, ols:Olsu_1422, atm:ANT_22050, rrf:F11_01620, gem:GM21_1074, hti:HTIA_2019, emi:Emin_1130, ccoc:CCON33237_0790, cco:CCC13826_0081, mzi:HWN40_12845, cvi:CV_0290, meth:MBMB1_1731, rsh:Rsph17029_3750, bcz:BCE33L3128, ccoc:CCON33237_1475, nba:CUN60_05185, rhj:HZY79_12550, ccoc:CCON33237_0630, ccoc:CCON33237_1481, tjr:TherJR_2137, ccoc:CCON33237_1384, mfn:Ga0123462_2130, bfz:BAU07_15440, nmv:NITMOv2_0338, aasc:A4S02_03770, aol:S58_11700, pmob:HG718_01310, hni:W911_04430, bic:LMTR13_09660, ccoc:CCON33237_1484, kpf:IX53_04980, rhn:AMJ98_CH00029, ccoc:CCON33237_0029, ccoc:CCON33237_0530, lagg:B0E33_10030, ccoc:CCON33237_1622, gur:Gura_2379, llm:llmg_2331, ccoc:CCON33237_1568, ccoc:CCON33237_0472, ccoc:CCON33237_1267, tpi:TREPR_3204, ccoc:CCON33237_1383, ccoc:CCON33237_0809, ccoc:CCON33237_1247, ccoc:CCON33237_1476, ccoc:CCON33237_0641, agw:QT03_C0001G0581, psf:PSE_3210, ccoc:CCON33237_0896